Ubiquinone and other terpenoid-quinone biosynthesis in Escherichia coli MS 145 7
Subsystem of AGORA2 Escherichia coli MS 145 7, a genome-scale metabolic model of Escherichia coli MS 145 7, version 2.01. It holds 28 reactions and 18 genes.

1. oxidoreductase, EC 1.14.13.-
   2-Octaprenyl-3-methyl-6-methoxy-1,4-benzoquinone + NADPH + O2 => H2O + NADP+ + 2-Octaprenyl-3-methyl-5-hydroxy-6-methoxy-1,4-benzoquinone  (cytosol)
   Genes: 679204.3.2599_16.peg

2. 3-demethylubiquinone-9 3-o-methyltransferase, EC 2.1.1.64
   S-Adenosyl-L-methionine + 2-Octaprenyl-3-methyl-5-hydroxy-6-methoxy-1,4-benzoquinone <=> S-Adenosyl-L-homocysteine + Ubiquinone-8  (cytosol)
   Genes: 679204.3.264_11.peg or 679204.3.264_11.peg or 679204.3.2695_11.peg or 679204.3.2695_11.peg

3. S-adenosylmethione,2-demthylmenaquinone methyltransferase (menaquinone 7)
   S-Adenosyl-L-homocysteine + Menaquinol 7 + NADP+ => 2-Demethylmenaquinone 7 + S-Adenosyl-L-methionine + NADPH  (cytosol)

4. 1,4-dihydroxy-2-naphthoate polyprenyltransferase, EC 2.5.1.74
   2-Demethylmenaquinone 7 + CO2 + NADH + Diphosphate => 1,4-Dihydroxy-2-naphthoate + all-trans-Heptaprenyl diphosphate + NAD+  (cytosol)

5. 1,4-dihydroxy-2-naphthoate octaprenyltransferase
   1,4-Dihydroxy-2-naphthoate + all-trans-Octaprenyl diphosphate => 2-Demethylmenaquinone 8 + CO2 + H+ + Diphosphate  (cytosol)
   Genes: 679204.3.3736.peg

6. S-adenosylmethione:2-demthylmenaquinone methyltransferase (menaquinone 8)
   2-Demethylmenaquinone 8 + S-Adenosyl-L-methionine <=> S-Adenosyl-L-homocysteine + H+ + Menaquinone 8  (cytosol)
   Genes: 679204.3.3343.peg

7. 1,4-dihydroxy-2-naphthoate octaprenyltransferase, EC 2.5.1.74
   1,4-Dihydroxy-2-naphthoate + H+ + all-trans-Octaprenyl diphosphate => 2-Demethylmenaquinol 8 + CO2 + Diphosphate  (cytosol)

8. S-adenosylmethione:2-demthylmenaquinole methyltransferase (menaquinone 8), EC 2.1.1.163
   2-Demethylmenaquinol 8 + S-Adenosyl-L-methionine => S-Adenosyl-L-homocysteine + H+ + Menaquinol 8  (cytosol)

9. 3-Dimethylubiquinonol 3-methyltransferase, EC 2.1.1.64
   2-Octaprenyl-3-methyl-5-hydroxy-6-methoxy-1,4-benzoquinol + S-Adenosyl-L-methionine => S-Adenosyl-L-homocysteine + H+ + Ubiquinol-8  (cytosol)

10. 2-octaprenyl-6-hydroxyphenol methylase, EC 2.1.1.222, 2.1.1.64
   2-Octaprenyl-6-hydroxyphenol + S-Adenosyl-L-methionine => 2-Octaprenyl-6-methoxyphenol + S-Adenosyl-L-homocysteine + H+  (cytosol)
   Genes: 679204.3.264_11.peg or 679204.3.264_11.peg or 679204.3.2695_11.peg or 679204.3.2695_11.peg

11. 2-octaprenyl-6-methoxyphenol hydroxylase, EC 1.14.13.-
   2-Octaprenyl-6-methoxyphenol + O2 => 2-Octaprenyl-6-methoxy-1,4-benzoquinone + H2O  (cytosol)
   Genes: 679204.3.1132.peg

12. 2-octaprenyl-6-methoxyphenol hydroxylase (anaerobic), EC 1.14.13.-
   2-Octaprenyl-6-methoxyphenol + 2 ATP + 3 H2O + NAD+ => 2-Octaprenyl-6-methoxy-1,4-benzoquinol + 2 ADP + 3 H+ + NADH + 2 phosphate  (cytosol)

13. 2-Octaprenyl-6-methoxy-benzoquinol methylase, EC 2.1.1.201
   2-Octaprenyl-6-methoxy-1,4-benzoquinol + S-Adenosyl-L-methionine => 2-Octaprenyl-3-methyl-6-methoxy- 1,4-benzoquinol + S-Adenosyl-L-homocysteine + H+  (cytosol)

14. 2-Octaprenyl-3-methyl-6-methoxy-1,4-benzoquinol hydroxylase (anaerobic), EC 1.14.13.-
   2-Octaprenyl-3-methyl-6-methoxy- 1,4-benzoquinol + 2 ATP + 3 H2O + NAD+ => 2-Octaprenyl-3-methyl-5-hydroxy-6-methoxy-1,4-benzoquinol + 2 ADP + 3 H+ + NADH + 2 phosphate  (cytosol)

15. Chorismate pyruvate lyase, EC 4.1.3.40
   chorismate => 4-hydroxybenzoate + Pyruvate  (cytosol)
   Genes: 679204.3.2973_1.peg

16. Hydroxybenzoate octaprenyltransferase, EC 2.5.1.39
   4-hydroxybenzoate + all-trans-Octaprenyl diphosphate => 3-Octaprenyl-4-hydroxybenzoate + Diphosphate  (cytosol)
   Genes: 679204.3.2974_4.peg

17. Octaprenyl-hydroxybenzoate decarboxylase, EC 4.1.1.-
   3-Octaprenyl-4-hydroxybenzoate + H+ => 2-Octaprenylphenol + CO2  (cytosol)
   Genes: 679204.3.3335_6.peg

18. R04987, EC 1.14.13.-
   2-Octaprenylphenol + H+ + NADPH + O2 => 2-Octaprenyl-6-hydroxyphenol + H2O + NADP+  (cytosol)
   Genes: 679204.3.1131.peg

19. 2-Octaprenylphenol hydroxylase (anaerobic)
   2-Octaprenylphenol + 2 ATP + 3 H2O + NAD+ => 2-Octaprenyl-6-hydroxyphenol + 2 ADP + 3 H+ + NADH + 2 phosphate  (cytosol)

20. 2 succinyl 6 hydroxy 2 4 cyclohexadiene 1 carboxylate synthase, EC 4.2.99.20, 2.2.1.9
   2-Oxoglutarate + H+ + Isochorismate <=> 2-Succinyl-6-hydroxy-2,4-cyclohexadiene-1-carboxylate + CO2 + Pyruvate  (cytosol)

21. O-succinylbenzoate-CoA synthase, EC 4.2.1.-
   2-Succinyl-6-hydroxy-2,4-cyclohexadiene-1-carboxylate => H2O + o-Succinylbenzoate  (cytosol)
   Genes: 679204.3.293.peg

22. o-succinylbenzoate-CoA ligase, EC 6.2.1.26
   ATP + CoA + o-Succinylbenzoate => AMP + Diphosphate + O-Succinylbenzoyl-CoA  (cytosol)
   Genes: 679204.3.292.peg

23. 1,4-dihydroxy-2-naphthoyl-CoA synthase
   H+ + O-Succinylbenzoyl-CoA => 1,4-Dihydroxy-2-naphthoyl-CoA + H2O  (cytosol)
   Genes: HMPREF9348_RS23060

24. 1,4-dihydroxy-2-naphthoyl-CoA hydrolase
   1,4-Dihydroxy-2-naphthoyl-CoA + H2O => CoA + 1,4-Dihydroxy-2-naphthoate + H+  (cytosol)
   Genes: 679204.3.610.peg

25. naphthoate synthase, EC 4.1.3.36
   O-Succinylbenzoyl-CoA => CoA + 1,4-Dihydroxy-2-naphthoate  (cytosol)
   Genes: 679204.3.294.peg

26. isochorismate synthase, EC 5.4.99.6
   chorismate <=> Isochorismate  (cytosol)
   Genes: 679204.3.297.peg

27. 2-succinyl-5-enolpyruvyl-6-hydroxy-3-cyclohexene-1-carboxylic-acid synthase, EC 2.2.1.9
   2-Oxoglutarate + H+ + Isochorismate => 2-Succinyl-5-enolpyruvyl-6-hydroxy-3-cyclohexene-1-carboxylate + CO2  (cytosol)
   Genes: 679204.3.296.peg

28. 2-succinyl-6-hydroxy-2,4-cyclohexadiene-1-carboxylate synthase, EC 4.2.99.20
   2-Succinyl-5-enolpyruvyl-6-hydroxy-3-cyclohexene-1-carboxylate => 2-Succinyl-6-hydroxy-2,4-cyclohexadiene-1-carboxylate + Pyruvate  (cytosol)
   Genes: 679204.3.295.peg

Genes: 679204.3.2599_16.peg, 679204.3.1132.peg, 679204.3.3343.peg, 679204.3.2973_1.peg, 679204.3.3736.peg, HMPREF9348_RS23060, 679204.3.264_11.peg, 679204.3.2695_11.peg, 679204.3.2974_4.peg, 679204.3.297.peg, 679204.3.610.peg, 679204.3.1131.peg, 679204.3.294.peg, 679204.3.3335_6.peg, 679204.3.296.peg, 679204.3.295.peg, 679204.3.292.peg, 679204.3.293.peg